Roseibacterium-elongatum (paromita98/RECONSTRUCTION-OF-GENOME-SCALE-METABOLIC-MODEL): NAD salvage pathway IV (from nicotinamide riboside)
Organism: Roseicyclus elongatus
3 reactions and 1 gene.

reaction | equation | compartment | EC | gene rule | PMID
rxn00105_c0: ATP:nicotinamide-nucleotide adenylyltransferase | ATP + Nicotinamide ribonucleotide ⇌ PPi + NAD | cytosol | 2.7.7.18 | NZ_CP004372_1_460495_459938 | -
rxn02401_c0: ATP:beta-D-ribosylnicotinate 5-phosphotransferase | ATP + Nicotinate D-ribonucleoside → H+ + ADP + Nicotinate ribonucleotide | cytosol | 2.7.1.173 | - | -
rxn02155_c0: ATP:nicotinamide-nucleotide adenylyltransferase | ATP + Nicotinate ribonucleotide ⇌ PPi + Deamido-NAD | cytosol | 2.7.7.18 | NZ_CP004372_1_460495_459938 | -